Bacteroides_34 (cgj-tang/MAMBO_MCMC_run): Nicotinate and nicotinamide metabolism
Organism: an organism or community that the file does not name
11 reactions and 11 genes.
The model file names no subsystems; reactions are grouped by the subsystem or pathway that their identifiers have in BiGG, VMH, KEGG or MetaCyc, so a group may be only a fragment of its pathway.

- O2 + L-Aspartate => H2O2 + H+ + Iminoaspartate in the cytosol_0. L-aspartate oxidase (EC 1.4.3.16), encoded by kb|g.2291.peg.1555.
- Glycerone-phosphate + Iminoaspartate => 2 H2O + Phosphate + H+ + Quinolinate in the cytosol_0. quinolinate synthase (EC 2.5.1.72), encoded by kb|g.2291.peg.2043.
- 2 H+ + PRPP + Quinolinate => CO2 + PPi + Nicotinate ribonucleotide in the cytosol_0. Nicotinate-nucleotide:pyrophosphate phosphoribosyltransferase (EC 2.4.2.19), encoded by kb|g.2291.peg.1052.
- ATP + Nicotinate ribonucleotide <=> PPi + Deamido-NAD in the cytosol_0. ATP:nicotinamide-nucleotide adenylyltransferase (EC 2.7.7.1, 2.7.7.18), encoded by kb|g.2291.peg.3690.
- ATP + NH3 + Deamido-NAD => NAD + PPi + AMP in the cytosol_0. Deamino-NAD+:ammonia ligase (AMP-forming) (EC 6.3.1.5, 6.3.5.1), encoded by kb|g.2291.peg.2277.
- H2O + ATP + L-Glutamine + Deamido-NAD => NAD + PPi + AMP + L-Glutamate in the cytosol_0. Deamido-NAD+:L-glutamine amido-ligase (AMP-forming) (EC 6.3.5.1), encoded by kb|g.2291.peg.2277.
- H2O + Nicotinate ribonucleotide <=> Phosphate + H+ + Nicotinate D-ribonucleoside in the cytosol_0. Nicotinate D-ribonucleotide phosphohydrolase (EC 3.1.3.5), encoded by (kb|g.2291.peg.4074) or (kb|g.2291.peg.44) or (kb|g.2291.peg.377).
- Phosphate + Nicotinate D-ribonucleoside <=> Niacin + Ribose 1-phosphate in the cytosol_0. Nicotinate D-ribonucleoside:orthophosphate ribosyltransferase (EC 2.4.2.1), encoded by (kb|g.2291.peg.3051) or (kb|g.2291.peg.2449).
- Phosphate + N-Ribosylnicotinamide <=> Nicotinamide + Ribose 1-phosphate in the cytosol_0. N-Ribosylnicotinamide:orthophosphate ribosyltransferase (EC 2.4.2.1), encoded by (kb|g.2291.peg.3051) or (kb|g.2291.peg.2449).
- H2O + Nicotinamide ribonucleotide => Phosphate + H+ + N-Ribosylnicotinamide in the cytosol_0. Nicotinamide ribonucleotide phosphohydrolase (EC 3.1.3.5), encoded by (kb|g.2291.peg.4074) or (kb|g.2291.peg.44) or (kb|g.2291.peg.377).
- ATP + NAD <=> NADP + ADP in the cytosol_0. ATP:NAD+ 2'-phosphotransferase (EC 2.7.1.23), encoded by kb|g.2291.peg.3363.

Genes: kb|g.2291.peg.2043, kb|g.2291.peg.3690, kb|g.2291.peg.2277, kb|g.2291.peg.1555, kb|g.2291.peg.4074, kb|g.2291.peg.44, kb|g.2291.peg.377, kb|g.2291.peg.3051, kb|g.2291.peg.2449, kb|g.2291.peg.1052, kb|g.2291.peg.3363